Folate transport and metabolism - Shigella flexneri 8401 (serotype 5b)
KEGG pathway sfv04981
Organism: Shigella flexneri 8401 (serotype 5b) (Prokaryotes > Bacteria > Enterobacteria > Shigella)
Projected from a reference pathway through KEGG orthologs, so not all of it need apply to this organism.
Class: Organismal Systems > Digestive system

Genes:
* ygfA (SFV_2959): putative ligase [K01934; EC 6.3.3.2]
* folA (SFV_0042): dihydrofolate reductase type I [K00287; EC 1.5.1.3]
* glyA (SFV_2599): serine hydroxymethyltransferase [K00600; EC 2.1.2.1]
* thyA (SFV_2905): thymidylate synthetase [K00560; EC 2.1.1.45]
* metH (SFV_4090): B12-dependent methionine synthase [K00548; EC 2.1.1.13]
